Histidine metabolism in an organism or community that the file does not name
Subsystem of S87_minglc_871_04-11-2021 (andreas-wagner-uzh/community-assembly-2022), a genome-scale metabolic model of an organism or community that the file does not name. It holds 6 reactions.
The model file names no subsystems; reactions are grouped by the subsystem or pathway that their identifiers have in BiGG, VMH, KEGG or MetaCyc, so a group may be only a fragment of its pathway.

1. Imidazole acetaldehyde:NAD+ oxidoreductase
   H2O + NAD + Imidazole acetaldehyde => NADH + H+ + 4-Imidazoleacetate  (cytosol)

2. imidazole-4-acetate,NADH:oxygen oxidoreductase (5-hydroxylating)
   NADH + O2 + H+ + 4-Imidazoleacetate => H2O + NAD + Imidazolone acetate  (cytosol)

3. L-Histidinol:NAD+ oxidoreductase
   NAD + histd => NADH + H+ + L-Histidinal  (cytosol)

4. Nalpha-(beta-alanyl)-L-histidine hydrolase
   H2O + Carnosine => ala-B + L-Histidine  (cytosol)

5. N-Formimino-L-glutamate iminohydrolase
   H2O + N-Formimino-L-glutamate => NH3 + N-Formyl-L-glutamate  (cytosol)

6. 4,5-Dihydro-4-oxo-5-imidazolepropanoate hydro-lyase
   H2O + Urocanate => 4-Imidazolone-5-propanoate  (cytosol)